Pathway: Nucleotide metabolism - Clostridium sp. MF28
KEGG pathway clom01232
Organism: Clostridium sp. MF28 (Prokaryotes > Bacteria > Clostridia > Clostridium)
The steps and any description are KEGG's general ones. This genome's genes are matched to them by orthology.
Only part of this genome's gene assignments is listed here.
Class: Pathway map

Reactions
- Inosine <=> Hypoxanthine. Inosine + Orthophosphate <=> Hypoxanthine + alpha-D-Ribose 1-phosphate (R01863, EC 2.4.2.1). Catalysed by purine-nucleoside phosphorylase: AXY43_03570.
- IMP => Xanthosine 5'-phosphate. IMP + NAD+ + H2O <=> Xanthosine 5'-phosphate + NADH + H+ (R01130, EC 1.1.1.205). Catalysed by IMP dehydrogenase: AXY43_16185.
- UMP <=> UDP. ATP + UMP <=> ADP + UDP (R00158, EC 2.7.4.22). Catalysed by uridylate kinase: pyrH (AXY43_20850).
- Guanosine <=> Guanine. Guanosine + Orthophosphate <=> Guanine + alpha-D-Ribose 1-phosphate (R02147, EC 2.4.2.1). Catalysed by purine-nucleoside phosphorylase: AXY43_03570.
- dGTP => Deoxyguanosine. dGTP + H2O <=> Deoxyguanosine + Triphosphate (R01856, EC 3.1.5.1). Catalysed by dGTPase: AXY43_18990.
- Deoxyguanosine <=> Guanine. Deoxyguanosine + Orthophosphate <=> Guanine + 2-Deoxy-D-ribose 1-phosphate (R01969, EC 2.4.2.1). Catalysed by purine-nucleoside phosphorylase: AXY43_03570.
- Guanine => GMP. GMP + Diphosphate <=> Guanine + 5-Phospho-alpha-D-ribose 1-diphosphate (R01229, EC 2.4.2.22). Catalysed by xanthine phosphoribosyltransferase: AXY43_00255.
- Uracil => UMP. UMP + Diphosphate <=> Uracil + 5-Phospho-alpha-D-ribose 1-diphosphate (R00966, EC 2.4.2.9). Catalysed by uracil phosphoribosyltransferase: upp (AXY43_16885).
- CMP <=> CDP. ATP + CMP <=> ADP + CDP (R00512, EC 2.7.4.25). Catalysed by CMP/dCMP kinase: AXY43_00840.
- dCMP <=> dCDP. ATP + dCMP <=> ADP + dCDP (R01665, EC 2.7.4.25). Catalysed by CMP/dCMP kinase: AXY43_00840.
- Adenosine <=> Adenine. Adenosine + Orthophosphate <=> Adenine + alpha-D-Ribose 1-phosphate (R01561, EC 2.4.2.1). Catalysed by purine-nucleoside phosphorylase: AXY43_03570.
- Xanthine => Xanthosine 5'-phosphate. Xanthosine 5'-phosphate + Diphosphate <=> Xanthine + 5-Phospho-alpha-D-ribose 1-diphosphate (R02142, EC 2.4.2.22). Catalysed by xanthine phosphoribosyltransferase: AXY43_00255.
- Xanthosine <=> Xanthine. Xanthosine + Orthophosphate <=> Xanthine + alpha-D-Ribose 1-phosphate (R02297, EC 2.4.2.1). Catalysed by purine-nucleoside phosphorylase: AXY43_03570.
- Deoxyinosine <=> Hypoxanthine. Deoxyinosine + Orthophosphate <=> Hypoxanthine + 2-Deoxy-D-ribose 1-phosphate (R02748, EC 2.4.2.1). Catalysed by purine-nucleoside phosphorylase: AXY43_03570.
- Deoxyadenosine <=> Adenine. Deoxyadenosine + Orthophosphate <=> Adenine + 2-Deoxy-D-ribose 1-phosphate (R02557, EC 2.4.2.1). Catalysed by purine-nucleoside phosphorylase: AXY43_03570.
